GCA_029023865.1 (dienerlab/2026_strain_course): pyridoxal 5'-phosphate biosynthesis I
Organism: an organism or community that the file does not name
4 reactions and 5 genes.

- H2O + NAD + D-Erythrose4-phosphate <=> 2 H+ + NADH + 4-Phosphoerythronate in the cytosol. D-erythrose 4-phosphate:NAD+ oxidoreductase (EC 1.2.1.72), encoded by CP118969_1_1954 or CP118969_1_2485.
- 2-Oxoglutarate + phosphoserine <=> L-Glutamate + 3-Phosphonooxypyruvate in the cytosol. 3-Phosphoserine:2-oxoglutarate aminotransferase (EC 2.6.1.52), encoded by CP118969_1_1905.
- 2-Oxoglutarate + 4-(Phosphonooxy)-threonine <=> L-Glutamate + 2-Oxo-3-hydroxy-4-phosphobutanoate in the cytosol. O-Phospho-4-hydroxy-L-threonine:2-oxoglutarate aminotransferase (EC 2.6.1.52), encoded by CP118969_1_1905.
- H+ + Pyruvate + Glyceraldehyde3-phosphate => CO2 + 1-deoxy-D-xylulose5-phosphate in the cytosol. 1-Deoxy-D-xylulose-5-phosphate pyruvate-lyase (carboxylating) (EC 2.2.1.7), encoded by CP118969_1_748 or CP118969_1_953.